AGORA2 Prevotella melaninogenica ATCC 25845: Vitamin B6 metabolism
Organism: Prevotella melaninogenica ATCC 25845
9 reactions and 10 genes.
Reactions are grouped by the subsystem they have in other AGORA2 strains.

1. Erythrose 4-phosphate dehydrogenase, EC 1.2.1.72
   D-Erythrose 4-phosphate + Water + Nicotinamide adenine dinucleotide ⇌ 4-Phospho-D-erythronate + 2 proton + Nicotinamide adenine dinucleotide - reduced  (cytoplasm)
   Genes: 553174.6.919.peg

2. Erythronate 4-phosphate (4per) dehydrogenase, EC 1.1.1.290
   4-Phospho-D-erythronate + Nicotinamide adenine dinucleotide ⇌ proton + Nicotinamide adenine dinucleotide - reduced + 2-Oxo-3-hydroxy-4-phosphobutanoate  (cytoplasm)
   Genes: 553174.6.1794_4.peg or 553174.6.2279_4.peg

3. O-Phospho-4-hydroxy-L-threonine:2-oxoglutarate aminotransferase, EC 2.6.1.52
   L-glutamate + 2-Oxo-3-hydroxy-4-phosphobutanoate ⇌ 2-Oxoglutarate + O-Phospho-4-hydroxy-L-threonine  (cytoplasm)
   Genes: 553174.6.1795.peg

4. NAD-dependent threonine 4-phosphate dehydrogenase, EC 1.1.1.262
   Nicotinamide adenine dinucleotide + O-Phospho-4-hydroxy-L-threonine ⇌ 2-Amino-3-oxo-4-phosphonooxybutyrate + proton + Nicotinamide adenine dinucleotide - reduced  (cytoplasm)
   Genes: 553174.6.930_6.peg

5. 4-hydroxythreonine-4-phosphate dehydrogenase, EC 1.1.1.262
   2-Amino-3-oxo-4-phosphonooxybutyrate + proton → 3-Amino-2-oxopropyl phosphate + Carbon dioxide  (cytoplasm)
   Genes: g.2241.peg.2247

6. Pyridoxamine Kinase, EC 2.7.1.35
   ATP + Pyridoxamine → ADP + proton + Pyridoxamine 5-phosphate  (cytoplasm)
   Genes: g.2241.peg.563

7. Pyridoxal Kinase, EC 2.7.1.35
   ATP + Pyridoxal → ADP + proton + Pyridoxal 5-phosphate  (cytoplasm)
   Genes: 553174.6.1299_11.peg

8. Pyridoxal 5-phosphate synthase, EC 4.3.3.6
   Glyceraldehyde 3-phosphate + L-glutamine + D-ribulose 5-phosphate(2-) ⇌ L-glutamate + 3 Water + proton + hydrogenphosphate + Pyridoxal 5-phosphate  (cytoplasm)
   Genes: 553174.6.1257_13.peg or 553174.6.1258_14.peg

9. Pyridoxine Kinase, EC 2.7.1.35
   ATP + Pyridoxine → ADP + proton + Pyridoxine 5-phosphate  (cytoplasm)
   Genes: g.2241.peg.563